Transport, extracellular in Homo sapiens (part 4 of 7)
Subsystem of biomass (sysbiolux/ISB705MetabolicNetworkModeling), a genome-scale metabolic model of Homo sapiens. It holds 1148 reactions and 235 genes.

- Sodium [extracellular space] + Ornithine [cytosol] + L-Proline [extracellular space] -> Sodium [cytosol] + Ornithine [extracellular space] + L-Proline [cytosol]. Y+Lat2 Utilized Transport, encoded by SLC7A6.
- Sodium [extracellular space] + L-Histidine [cytosol] + L-Proline [extracellular space] -> Sodium [cytosol] + L-Histidine [extracellular space] + L-Proline [cytosol]. Y+Lat2 Utilized Transport, encoded by SLC7A6.
- Sodium [extracellular space] + L-Arginine [cytosol] + L-Histidine [extracellular space] -> Sodium [cytosol] + L-Arginine [extracellular space] + L-Histidine [cytosol]. Transport of L-Histidine by Y+Lat1 Or Y+Lat2 Transporters, encoded by (SLC3A2 and SLC7A6) or (SLC7A7 and SLC3A2).
- Sodium [extracellular space] + Glycine [extracellular space] + L-Histidine [cytosol] -> Sodium [cytosol] + Glycine [cytosol] + L-Histidine [extracellular space]. Y+Lat2 Utilized Transport, encoded by SLC7A6.
- Hydrogen Ion [extracellular space] + L-Arginine [cytosol] + L-Histidine [extracellular space] -> Hydrogen Ion [cytosol] + L-Arginine [extracellular space] + L-Histidine [cytosol]. Transport of Histidine by Y+Lat1 Or Y+Lat2 with Symporter of H, encoded by (SLC3A2 and SLC7A6) or (SLC7A7 and SLC3A2).
- Hydrogen Ion [extracellular space] + Dopamine [extracellular space] <-> Hydrogen Ion [cytosol] + Dopamine [cytosol]. Dopa Transport by Ent4, encoded by SLC29A4.
- 2 Sodium [extracellular space] + Dopamine [extracellular space] <-> Dopamine [cytosol] + 2 Sodium [cytosol]. "Transport of Dopamine via Sodium Symport (1:2), Reversible", encoded by SLC6A2 or SLC6A3.
- Dopamine [extracellular space] <-> Dopamine [cytosol]. Transport of Dopamine via Uniport, encoded by SLC22A3 or SLC22A2 or SLC22A2 or SLC22A5.
- Hydrogen carbonate [cytosol] + Dopamine [extracellular space] + Glutathione [cytosol] <-> Dopamine [cytosol] + Hydrogen carbonate [extracellular space] + Glutathione [extracellular space]. Resistance-Nodulation-Cell Division (Rnd) Tcdb:2.A.60.1.14, encoded by SLCO1A2.
- Dopamine [cytosol] + Hydrogen carbonate [extracellular space] + Glutathionyl-Leuc4 [extracellular space] -> Hydrogen carbonate [cytosol] + Dopamine [extracellular space] + Glutathionyl-Leuc4 [cytosol]. Resistance-Nodulation-Cell Division (Rnd) Tcdb:2.A.60.1.14, encoded by SLCO1A2.
- Hydrogen carbonate [cytosol] + Cholic acid [extracellular space] + Glutathionyl-Leuc4 [cytosol] -> Hydrogen carbonate [extracellular space] + Cholic acid [cytosol] + Glutathionyl-Leuc4 [extracellular space]. Resistance-Nodulation-Cell Division (Rnd) Tcdb:2.A.60.1.14, encoded by SLCO1A2.
- Hydrogen carbonate [extracellular space] + Histamine [cytosol] + Glutathionyl-Leuc4 [extracellular space] -> Hydrogen carbonate [cytosol] + Histamine [extracellular space] + Glutathionyl-Leuc4 [cytosol]. Resistance-Nodulation-Cell Division (Rnd) Tcdb:2.A.60.1.14, encoded by SLCO1A2.
- Hydrogen carbonate [cytosol] + Glycocholic acid [extracellular space] + Glutathionyl-Leuc4 [cytosol] -> Hydrogen carbonate [extracellular space] + Glycocholic acid [cytosol] + Glutathionyl-Leuc4 [extracellular space]. Resistance-Nodulation-Cell Division (Rnd) Tcdb:2.A.60.1.14, encoded by SLCO1A2.
- Norepinephrine [cytosol] + Hydrogen carbonate [extracellular space] + Glutathionyl-Leuc4 [extracellular space] -> Hydrogen carbonate [cytosol] + Norepinephrine [extracellular space] + Glutathionyl-Leuc4 [cytosol]. Resistance-Nodulation-Cell Division (Rnd) Tcdb:2.A.60.1.14, encoded by SLCO1A2.
- Hydrogen carbonate [cytosol] + Chenodeoxycholic acid [extracellular space] + Glutathionyl-Leuc4 [cytosol] -> Hydrogen carbonate [extracellular space] + Chenodeoxycholic acid [cytosol] + Glutathionyl-Leuc4 [extracellular space]. Resistance-Nodulation-Cell Division (Rnd) Tcdb:2.A.60.1.14, encoded by SLCO1A2.
- Phosphoadenosine phosphosulfate + Chenodeoxycholic acid -> Hydrogen Ion + "Adenosine 3',5'-diphosphate" + Sulfochenodeoxycholate in the cytosol. Formation of Sulfochenodeoxycholate, encoded by SULT2A1.
- Hydrogen carbonate [cytosol] + Sulfochenodeoxycholate [extracellular space] <-> Hydrogen carbonate [extracellular space] + Sulfochenodeoxycholate [cytosol]. Chenodeoxycholic acid 3-sulfate transport via bicarbonate countertransport, encoded by ABCC3 or ABCC3 or ABCC3 or ABCC4 or ABCC2 or ABCG2.
- Hydrogen carbonate [cytosol] + Bilirubin diglucuronide [extracellular space] <-> Hydrogen carbonate [extracellular space] + Bilirubin diglucuronide [cytosol]. Bilirubin Beta-Diglucuronide Transport via Bicarbonate Antiport, encoded by SLCO1B1.
- Hydrogen carbonate [cytosol] + Bilirubin diglucuronide [extracellular space] + Glutathione [cytosol] <-> Hydrogen carbonate [extracellular space] + Bilirubin diglucuronide [cytosol] + Glutathione [extracellular space]. Resistance-Nodulation-Cell Division (Rnd) Tcdb:2.A.60.1.5, encoded by SLCO1B1.
- Hydrogen carbonate [cytosol] + Cholic acid [extracellular space] + Glutathione [cytosol] <-> Hydrogen carbonate [extracellular space] + Cholic acid [cytosol] + Glutathione [extracellular space]. Resistance-Nodulation-Cell Division (Rnd) Tcdb:2.A.60.1.14, encoded by SLCO1A2.
- Hydrogen carbonate [cytosol] + Cholic acid [extracellular space] <-> Hydrogen carbonate [extracellular space] + Cholic acid [cytosol]. Cholate Transport via Bicarbonate Antiport, encoded by SLCO1A2 or SLCO1B1.
- Hydrogen carbonate [cytosol] + Dehydroepiandrosterone sulfate [extracellular space] <-> Hydrogen carbonate [extracellular space] + Dehydroepiandrosterone sulfate [cytosol]. Dehydroepiandrosterone Sulfate Transport via Bicarbonate Antiport, encoded by SLCO2B1 or SLCO1A2 or SLCO1B3 or SLCO1B1.
- Dehydroepiandrosterone sulfate [extracellular space] <-> Dehydroepiandrosterone sulfate [cytosol]. Organic Anion Transporter 5 Utilized Transport, encoded by SLC22A10.
- Hydrogen carbonate [cytosol] + 17-beta-Estradiol-3-glucuronide [extracellular space] <-> Hydrogen carbonate [extracellular space] + 17-beta-Estradiol-3-glucuronide [cytosol]. Estradiol Glucuronide Transport via Bicarbonate Antiport, encoded by SLCO1B3 or SLCO4A1 or SLCO1B1 or SLCO1A2 or SLCO1C1.
- H2O [cytosol] + ATP [cytosol] + 17-beta-Estradiol-3-glucuronide [cytosol] -> Hydrogen Ion [cytosol] + ADP [cytosol] + Phosphate [cytosol] + 17-beta-Estradiol-3-glucuronide [extracellular space]. 17-Beta-D-Glucuronide Transport (ATP-Dependent), encoded by ABCC4.
- Hydrogen Ion [extracellular space] + Guanosine [extracellular space] <-> Hydrogen Ion [cytosol] + Guanosine [cytosol]. Guanosine Transport in via Proton Symport Reversible, encoded by SLC28A3.
- Guanosine [extracellular space] <-> Guanosine [cytosol]. Guanosine Faciliated Transport in Cytosol, encoded by SLC29A2 or SLC29A1.
- 2 Hydrogen Ion [cytosol] + 5-Aminolevulinic acid [cytosol] <-> 2 Hydrogen Ion [extracellular space] + 5-Aminolevulinic acid [extracellular space]. "Transport of 5-Amino-4-Oxopentanoate, Proton Symport", no gene assigned.
- Hydrogen Ion [extracellular space] + Zinc (II) ion [extracellular space] -> Hydrogen Ion [cytosol] + Zinc (II) ion [cytosol]. "Zinc (Zn2+)-Iron (Fe2+) Permease (Zip), Tcdb:2.A.55.2.3", encoded by SLC11A1.
- Hydrogen Ion [cytosol] + Lipoxin A4 [cytosol] <-> Hydrogen Ion [extracellular space] + Lipoxin A4 [extracellular space]. "Transport of Lipoxin A4, Proton Symport", no gene assigned.
- Hydrogen Ion [extracellular space] + L-Alanine [extracellular space] + L-Arginine [cytosol] -> Hydrogen Ion [cytosol] + L-Alanine [cytosol] + L-Arginine [extracellular space]. Transport of Alanine by Y+Lat1 Or Y+Lat2 with Symporter of H, encoded by (SLC3A2 and SLC7A6) or (SLC7A7 and SLC3A2).
- Hydrogen Ion [extracellular space] + Butyric acid [extracellular space] <-> Hydrogen Ion [cytosol] + Butyric acid [cytosol]. "Butyrate Transport via Proton Symport, Reversible", encoded by SLC16A1.
- Butyric acid [cytosol] + Pyruvic acid [extracellular space] <-> Pyruvic acid [cytosol] + Butyric acid [extracellular space]. Major Facilitator (Mfs) Tcdb:2.A.1.13.1, encoded by SLC16A1.
- Oxoglutaric acid [extracellular space] + Butyric acid [cytosol] <-> Oxoglutaric acid [cytosol] + Butyric acid [extracellular space]. Major Facilitator (Mfs) Tcdb:2.A.1.13.1, encoded by SLC16A1.
- Oxoglutaric acid [extracellular space] + Formic acid [cytosol] <-> Oxoglutaric acid [cytosol] + Formic acid [extracellular space]. Major Facilitator (Mfs) Tcdb:2.A.1.13.1, encoded by SLC16A1.
- Oxoglutaric acid [extracellular space] + Propionic acid [cytosol] <-> Oxoglutaric acid [cytosol] + Propionic acid [extracellular space]. Major Facilitator (Mfs) Tcdb:2.A.1.13.1, encoded by SLC16A1.
- Oxoglutaric acid [extracellular space] + L-Lactic acid [cytosol] <-> Oxoglutaric acid [cytosol] + L-Lactic acid [extracellular space]. Major Facilitator (Mfs) Tcdb:2.A.1.13.1, encoded by SLC16A1.
- Oxoglutaric acid [extracellular space] + All-trans-retinoic acid [cytosol] <-> Oxoglutaric acid [cytosol] + All-trans-retinoic acid [extracellular space]. Major Facilitator (Mfs) Tcdb:2.A.1.13.1, encoded by SLC16A1.
- Oxoglutaric acid [cytosol] + Kynurenic acid [extracellular space] <-> Oxoglutaric acid [extracellular space] + Kynurenic acid [cytosol]. Transport of Kynurenic Acid, encoded by SLC22A6 or SLC22A8.
- Oxoadipic acid [cytosol] + Oxoglutaric acid [extracellular space] <-> Oxoglutaric acid [cytosol] + Oxoadipic acid [extracellular space]. Transport of 2-Oxoadipate by Alpha-Ketoglutarate Antiport, no gene assigned.
- Homovanillic acid [cytosol] + Oxoglutaric acid [extracellular space] <-> Oxoglutaric acid [cytosol] + Homovanillic acid [extracellular space]. Transport of Homovanillate by Oat3, encoded by SLC22A8.
- Oxoglutaric acid [extracellular space] + 3-Hydroxy-Glutarate [cytosol] <-> Oxoglutaric acid [cytosol] + 3-Hydroxy-Glutarate [extracellular space]. "Transport of 3-Hydroxy-Glutarate, Extracellular, Antiport", encoded by SLC22A8.
- Oxoglutaric acid [extracellular space] + 2-Hydroxy-Glutarate [cytosol] <-> Oxoglutaric acid [cytosol] + 2-Hydroxy-Glutarate [extracellular space]. "Transport of 2-Hydroxy-Glutarate, Extracellular, Antiport", encoded by SLC22A8.
- Oxoglutaric acid [extracellular space] + Glutaric acid [cytosol] <-> Oxoglutaric acid [cytosol] + Glutaric acid [extracellular space]. "Transport of Glutarate, Extracellular, Antiport", encoded by SLC22A8.
- Oxoglutaric acid [cytosol] + 5-Hydroxytryptophol [extracellular space] <-> Oxoglutaric acid [extracellular space] + 5-Hydroxytryptophol [cytosol]. Transport by Oat1/Oat3 into Extracellular Space, encoded by SLC22A6 or SLC22A8.
- All-trans-retinoic acid [cytosol] + Pyruvic acid [extracellular space] <-> Pyruvic acid [cytosol] + All-trans-retinoic acid [extracellular space]. Major Facilitator (Mfs) Tcdb:2.A.1.13.1, encoded by SLC16A1.
- Formic acid [cytosol] + Pyruvic acid [extracellular space] <-> Pyruvic acid [cytosol] + Formic acid [extracellular space]. Major Facilitator (Mfs) Tcdb:2.A.1.13.1, encoded by SLC16A1.
- Formic acid [extracellular space] + Propionic acid [cytosol] <-> Formic acid [cytosol] + Propionic acid [extracellular space]. Major Facilitator (Mfs) Tcdb:2.A.1.13.1, encoded by SLC16A1.
- Formic acid [extracellular space] + L-Lactic acid [cytosol] <-> Formic acid [cytosol] + L-Lactic acid [extracellular space]. Major Facilitator (Mfs) Tcdb:2.A.1.13.1, encoded by SLC16A1.
- Butyric acid [cytosol] + Formic acid [extracellular space] <-> Formic acid [cytosol] + Butyric acid [extracellular space]. Major Facilitator (Mfs) Tcdb:2.A.1.13.1, encoded by SLC16A1.
- Butyric acid [cytosol] + Propionic acid [extracellular space] <-> Propionic acid [cytosol] + Butyric acid [extracellular space]. Major Facilitator (Mfs) Tcdb:2.A.1.13.1, encoded by SLC16A1.
- Butyric acid [cytosol] + L-Lactic acid [extracellular space] <-> L-Lactic acid [cytosol] + Butyric acid [extracellular space]. Major Facilitator (Mfs) Tcdb:2.A.1.13.1, encoded by SLC16A1.
- All-trans-retinoic acid [cytosol] + Butyric acid [extracellular space] <-> Butyric acid [cytosol] + All-trans-retinoic acid [extracellular space]. Major Facilitator (Mfs) Tcdb:2.A.1.13.1, encoded by SLC16A1.
- (R)-3-Hydroxybutyric acid [cytosol] + Butyric acid [extracellular space] <-> Butyric acid [cytosol] + (R)-3-Hydroxybutyric acid [extracellular space]. Major Facilitator (Mfs) Tcdb:2.A.1.13.1, encoded by SLC16A1.
- (R)-3-Hydroxybutyric acid [cytosol] + L-Lactic acid [extracellular space] <-> L-Lactic acid [cytosol] + (R)-3-Hydroxybutyric acid [extracellular space]. Major Facilitator (Mfs) Tcdb:2.A.1.13.1, encoded by SLC16A1.
- (R)-3-Hydroxybutyric acid [cytosol] + All-trans-retinoic acid [extracellular space] <-> All-trans-retinoic acid [cytosol] + (R)-3-Hydroxybutyric acid [extracellular space]. Major Facilitator (Mfs) Tcdb:2.A.1.13.1, encoded by SLC16A1.
- Formic acid [extracellular space] + All-trans-retinoic acid [cytosol] <-> Formic acid [cytosol] + All-trans-retinoic acid [extracellular space]. Major Facilitator (Mfs) Tcdb:2.A.1.13.1, encoded by SLC16A1.
- All-trans-retinoic acid [cytosol] + Propionic acid [extracellular space] <-> Propionic acid [cytosol] + All-trans-retinoic acid [extracellular space]. Major Facilitator (Mfs) Tcdb:2.A.1.13.1, encoded by SLC16A1.
- Pyruvic acid [extracellular space] + Propionic acid [cytosol] <-> Pyruvic acid [cytosol] + Propionic acid [extracellular space]. Major Facilitator (Mfs) Tcdb:2.A.1.13.1, encoded by SLC16A1.
- L-Lactic acid [cytosol] + Propionic acid [extracellular space] <-> Propionic acid [cytosol] + L-Lactic acid [extracellular space]. Major Facilitator (Mfs) Tcdb:2.A.1.13.1, encoded by SLC16A1.
- L-Lactic acid [cytosol] + Pyruvic acid [extracellular space] <-> Pyruvic acid [cytosol] + L-Lactic acid [extracellular space]. Major Facilitator (Mfs) Tcdb:2.A.1.13.1, encoded by SLC16A1.
- All-trans-retinoic acid [cytosol] + L-Lactic acid [extracellular space] <-> L-Lactic acid [cytosol] + All-trans-retinoic acid [extracellular space]. Major Facilitator (Mfs) Tcdb:2.A.1.13.1, encoded by SLC16A1.
- Hydrogen Ion [extracellular space] + L-Lactic acid [extracellular space] <-> Hydrogen Ion [cytosol] + L-Lactic acid [cytosol]. L-Lactate Reversible Transport via Proton Symport, encoded by SLC16A7 or SLC16A8 or SLC16A1 or SLC16A3 or BSG.
- Hydrogen Ion [extracellular space] + Cytidine [extracellular space] <-> Hydrogen Ion [cytosol] + Cytidine [cytosol]. "Cytidine Transport in via Proton Symport, Reversible", encoded by SLC28A3.
- Cytidine [extracellular space] <-> Cytidine [cytosol]. Cytidine Faciliated Transport in Cytosol, encoded by SLC29A2 or SLC29A1.
- 2 Hydrogen Ion [extracellular space] + D-Galactose [extracellular space] <-> 2 Hydrogen Ion [cytosol] + D-Galactose [cytosol]. D-Galactose Transport via Proton Symport, encoded by SLC5A1.
- D-Galactose [extracellular space] <-> D-Galactose [cytosol]. Galactose Transport (Uniport), encoded by SLC2A8 or SLC2A1 or SLC2A3 or SLC2A2 or SLC2A10.
- Sodium [extracellular space] + D-Galactose [extracellular space] <-> Sodium [cytosol] + D-Galactose [cytosol]. Galactose Transport via Sodium Symport, encoded by SLC5A2 or SLC5A9 or SLC5A10.
- Hydrogen Ion [extracellular space] + Inosine [extracellular space] <-> Hydrogen Ion [cytosol] + Inosine [cytosol]. "Inosine Transport in via Proton Symport, Reversible", encoded by SLC28A3.
- Hydrogen Ion [extracellular space] + Sodium [cytosol] <-> Hydrogen Ion [cytosol] + Sodium [extracellular space]. Sodium Proton Antiporter (H:Na Is 1:1), encoded by SLC9A7 or SLC9A8.
- Hydrogen Ion [extracellular space] + Thymidine [extracellular space] <-> Hydrogen Ion [cytosol] + Thymidine [cytosol]. Thymidine Transport in via Proton Symport Reversible, encoded by SLC28A3.
- Hydrogen Ion [extracellular space] + Uridine [extracellular space] <-> Hydrogen Ion [cytosol] + Uridine [cytosol]. Uridine Transport in via Proton Symport Reversible, encoded by SLC28A3.
- Hydrogen Ion [extracellular space] + Pyruvic acid [extracellular space] <-> Hydrogen Ion [cytosol] + Pyruvic acid [cytosol]. Transport of Pyruvate Reversible via Proton Symport, encoded by SLC16A3 or SLC16A7 or SLC16A1.
- Hydrogen Ion [cytosol] + Thiamine [extracellular space] <-> Hydrogen Ion [extracellular space] + Thiamine [cytosol]. Thiamine Transport in via Proton Antiport, encoded by SLC19A3 or SLC19A2.
- Hydrogen Ion [extracellular space] + Folic acid [extracellular space] -> Hydrogen Ion [cytosol] + Folic acid [cytosol]. Transport of Folate, encoded by SLC46A1.
- Sulfate [cytosol] + Folic acid [extracellular space] <-> Sulfate [extracellular space] + Folic acid [cytosol]. Folate Transport by Oats, encoded by SLC22A7 or SLC22A8 or SLC22A11.
- Hydrogen carbonate [cytosol] + Folic acid [extracellular space] <-> Hydrogen carbonate [extracellular space] + Folic acid [cytosol]. Folate Transport by OATP, encoded by SLCO1B1 or SLCO1A2.
- Hydrogen carbonate [cytosol] + Estrone sulfate [extracellular space] <-> Hydrogen carbonate [extracellular space] + Estrone sulfate [cytosol]. Transport of Estrone 3-Sulfate via Bicarbonate Antiport, encoded by SLCO2B1 or SLCO1B1 or SLCO1C1 or SLCO1A2 or SLCO3A1 or SLCO4A1 or SLCO1B3.
- Hydrogen carbonate [cytosol] + Glycocholic acid [extracellular space] <-> Hydrogen carbonate [extracellular space] + Glycocholic acid [cytosol]. Glycocholate Transport via Bicarbonate Antiport, encoded by SLCO1A2 or SLCO1B3 or SLCO1B1.
- Hydrogen carbonate [cytosol] + Glutathione [cytosol] + Glycocholic acid [extracellular space] <-> Hydrogen carbonate [extracellular space] + Glycocholic acid [cytosol] + Glutathione [extracellular space]. Resistance-Nodulation-Cell Division (Rnd) Tcdb:2.A.60.1.14, encoded by SLCO1A2.
- Hydrogen carbonate [cytosol] + Glutathione [cytosol] + Taurocholic acid [extracellular space] <-> Hydrogen carbonate [extracellular space] + Glutathione [extracellular space] + Taurocholic acid [cytosol]. Resistance-Nodulation-Cell Division (Rnd) Tcdb:2.A.60.1.14, encoded by SLCO1A2.
- Hydrogen carbonate [cytosol] + Glutathione [cytosol] + Taurochenodesoxycholic acid [extracellular space] <-> Hydrogen carbonate [extracellular space] + Glutathione [extracellular space] + Taurochenodesoxycholic acid [cytosol]. Resistance-Nodulation-Cell Division (Rnd) Tcdb:2.A.60.1.14, encoded by SLCO1A2.
- Hydrogen carbonate [cytosol] + Glutathione [cytosol] + Lithocholic acid [extracellular space] <-> Hydrogen carbonate [extracellular space] + Glutathione [extracellular space] + Lithocholic acid [cytosol]. Resistance-Nodulation-Cell Division (Rnd) Tcdb:2.A.60.1.14, encoded by SLCO1A2.
- Sodium [cytosol] + Lithocholic acid [cytosol] <-> Sodium [extracellular space] + Lithocholic acid [extracellular space]. "Transport of Lithocholate, Sodium Symport", encoded by SLC10A1.
- Hydrogen carbonate [cytosol] + Lithocholic acid [extracellular space] + Glutathionyl-Leuc4 [cytosol] -> Hydrogen carbonate [extracellular space] + Lithocholic acid [cytosol] + Glutathionyl-Leuc4 [extracellular space]. Resistance-Nodulation-Cell Division (Rnd) Tcdb:2.A.60.1.14, encoded by SLCO1A2.
- Serotonin [cytosol] + Hydrogen carbonate [extracellular space] + Glutathionyl-Leuc4 [extracellular space] -> Hydrogen carbonate [cytosol] + Serotonin [extracellular space] + Glutathionyl-Leuc4 [cytosol]. Resistance-Nodulation-Cell Division (Rnd) Tcdb:2.A.60.1.14, encoded by SLCO1A2.
- Hydrogen carbonate [cytosol] + Taurocholic acid [extracellular space] + Glutathionyl-Leuc4 [cytosol] -> Hydrogen carbonate [extracellular space] + Taurocholic acid [cytosol] + Glutathionyl-Leuc4 [extracellular space]. Resistance-Nodulation-Cell Division (Rnd) Tcdb:2.A.60.1.14, encoded by SLCO1A2.
- Acetylcholine [cytosol] + Hydrogen carbonate [extracellular space] + Glutathionyl-Leuc4 [extracellular space] -> Acetylcholine [extracellular space] + Hydrogen carbonate [cytosol] + Glutathionyl-Leuc4 [cytosol]. Resistance-Nodulation-Cell Division (Rnd) Tcdb:2.A.60.1.14, encoded by SLCO1A2.
- Hydrogen carbonate [cytosol] + Taurochenodesoxycholic acid [extracellular space] + Glutathionyl-Leuc4 [cytosol] -> Hydrogen carbonate [extracellular space] + Taurochenodesoxycholic acid [cytosol] + Glutathionyl-Leuc4 [extracellular space]. Resistance-Nodulation-Cell Division (Rnd) Tcdb:2.A.60.1.14, encoded by SLCO1A2.
- Hydrogen carbonate [cytosol] + Prostaglandin E2 [extracellular space] <-> Hydrogen carbonate [extracellular space] + Prostaglandin E2 [cytosol]. Prostaglandin Transport via Bicarbonate Antiport, encoded by SLCO4A1 or SLCO2A1 or SLCO3A1 or SLCO1A2.
- Hydrogen carbonate [cytosol] + Taurocholic acid [extracellular space] <-> Hydrogen carbonate [extracellular space] + Taurocholic acid [cytosol]. Taurocholate Transport via Bicarbonate Antiport, encoded by SLCO4A1 or SLCO1A2 or SLCO1B3 or SLCO1B1.
- Hydrogen carbonate [cytosol] + Thyroxine [extracellular space] <-> Hydrogen carbonate [extracellular space] + Thyroxine [cytosol]. T4 Transport via Bicarbonate Antiport, encoded by SLCO1C1 or SLCO1A2 or SLCO4A1 or SLCO1B1.
- Hydrogen carbonate [cytosol] + Liothyronine [extracellular space] <-> Hydrogen carbonate [extracellular space] + Liothyronine [cytosol]. T3 Transport via Bicarbonate Antiport, encoded by SLCO1B3 or SLCO4A1 or SLCO1B1 or SLCO1A2 or SLCO1C1.
- Hydrogen carbonate [cytosol] + Glutathione [cytosol] + Lithocholyltaurine [extracellular space] <-> Hydrogen carbonate [extracellular space] + Glutathione [extracellular space] + Lithocholyltaurine [cytosol]. Resistance-Nodulation-Cell Division (Rnd) Tcdb:2.A.60.1.14, encoded by SLCO1A2.
- Hydrogen carbonate [cytosol] + Glutathione [cytosol] + Lithocholic acid glycine conjugate [extracellular space] <-> Hydrogen carbonate [extracellular space] + Glutathione [extracellular space] + Lithocholic acid glycine conjugate [cytosol]. Resistance-Nodulation-Cell Division (Rnd) Tcdb:2.A.60.1.14, encoded by SLCO1A2.
- Hydrogen carbonate [cytosol] + Glutathione [cytosol] + Sulfolithocholylglycine [extracellular space] <-> Hydrogen carbonate [extracellular space] + Glutathione [extracellular space] + Sulfolithocholylglycine [cytosol]. Resistance-Nodulation-Cell Division (Rnd) Tcdb:2.A.60.1.14, encoded by SLCO1A2.
- Hydrogen carbonate [cytosol] + Glutathione [cytosol] + Taurolithocholic acid 3-sulfate [extracellular space] <-> Hydrogen carbonate [extracellular space] + Glutathione [extracellular space] + Taurolithocholic acid 3-sulfate [cytosol]. Resistance-Nodulation-Cell Division (Rnd) Tcdb:2.A.60.1.14, encoded by SLCO1A2.
- Hydrogen carbonate [cytosol] + Glutathione [cytosol] + Bilirubin [extracellular space] <-> Hydrogen carbonate [extracellular space] + Bilirubin [cytosol] + Glutathione [extracellular space]. Resistance-Nodulation-Cell Division (Rnd) Tcdb:2.A.60.1.14, encoded by SLCO1A2.
- Hydrogen carbonate [cytosol] + Glutathione [cytosol] + Thyroxine [extracellular space] <-> Hydrogen carbonate [extracellular space] + Glutathione [extracellular space] + Thyroxine [cytosol]. Resistance-Nodulation-Cell Division (Rnd) Tcdb:2.A.60.1.14, encoded by SLCO1A2.
- Hydrogen carbonate [cytosol] + Glutathione [cytosol] + Liothyronine [extracellular space] <-> Hydrogen carbonate [extracellular space] + Glutathione [extracellular space] + Liothyronine [cytosol]. Resistance-Nodulation-Cell Division (Rnd) Tcdb:2.A.60.1.14, encoded by SLCO1A2.
- Hydrogen carbonate [cytosol] + Glutathione [cytosol] + Reverse-triiodthyronine [extracellular space] <-> Hydrogen carbonate [extracellular space] + Glutathione [extracellular space] + Reverse-triiodthyronine [cytosol]. Resistance-Nodulation-Cell Division (Rnd) Tcdb:2.A.60.1.14, encoded by SLCO1A2.
- Hydrogen carbonate [cytosol] + Glutathione [cytosol] + Prostaglandin E2 [extracellular space] <-> Hydrogen carbonate [extracellular space] + Prostaglandin E2 [cytosol] + Glutathione [extracellular space]. Resistance-Nodulation-Cell Division (Rnd) Tcdb:2.A.60.1.14, encoded by SLCO1A2.
- Hydrogen carbonate [cytosol] + Glutathione [cytosol] + Leukotriene E4 [extracellular space] <-> Hydrogen carbonate [extracellular space] + Leukotriene E4 [cytosol] + Glutathione [extracellular space]. Resistance-Nodulation-Cell Division (Rnd) Tcdb:2.A.60.1.5, encoded by SLCO1B1.
- Hydrogen carbonate [cytosol] + Glutathione [cytosol] + Mono(Glucosyluronic Acid)Bilirubin [extracellular space] <-> Hydrogen carbonate [extracellular space] + Mono(Glucosyluronic Acid)Bilirubin [cytosol] + Glutathione [extracellular space]. Resistance-Nodulation-Cell Division (Rnd) Tcdb:2.A.60.1.5, encoded by SLCO1B1.
- Mono(Glucosyluronic Acid)Bilirubin [extracellular space] <-> Mono(Glucosyluronic Acid)Bilirubin [cytosol]. Organic Anion Transporter 5 Utilized Transport, encoded by SLC22A10.
- Hydrogen carbonate [cytosol] + Glutathione [cytosol] + Histamine [extracellular space] <-> Hydrogen carbonate [extracellular space] + Glutathione [extracellular space] + Histamine [cytosol]. Resistance-Nodulation-Cell Division (Rnd) Tcdb:2.A.60.1.14, encoded by SLCO1A2.
- Hydrogen carbonate [cytosol] + Glutathione [cytosol] + Norepinephrine [extracellular space] <-> Norepinephrine [cytosol] + Hydrogen carbonate [extracellular space] + Glutathione [extracellular space]. Resistance-Nodulation-Cell Division (Rnd) Tcdb:2.A.60.1.14, encoded by SLCO1A2.
- Hydrogen carbonate [cytosol] + Glutathione [cytosol] + Serotonin [extracellular space] <-> Serotonin [cytosol] + Hydrogen carbonate [extracellular space] + Glutathione [extracellular space]. Resistance-Nodulation-Cell Division (Rnd) Tcdb:2.A.60.1.14, encoded by SLCO1A2.
- Acetylcholine [extracellular space] + Hydrogen carbonate [cytosol] + Glutathione [cytosol] <-> Acetylcholine [cytosol] + Hydrogen carbonate [extracellular space] + Glutathione [extracellular space]. Resistance-Nodulation-Cell Division (Rnd) Tcdb:2.A.60.1.14, encoded by SLCO1A2.
- Acetylcholine [cytosol] + Hydrogen carbonate [extracellular space] + "1-(S-Glutathionyl)-2,4-Dinitrobenzene" [extracellular space] -> Acetylcholine [extracellular space] + Hydrogen carbonate [cytosol] + "1-(S-Glutathionyl)-2,4-Dinitrobenzene" [cytosol]. Resistance-Nodulation-Cell Division (Rnd) Tcdb:2.A.60.1.14, encoded by SLCO1A2.
- Hydrogen carbonate [cytosol] + Cholic acid [extracellular space] + "1-(S-Glutathionyl)-2,4-Dinitrobenzene" [cytosol] -> Hydrogen carbonate [extracellular space] + Cholic acid [cytosol] + "1-(S-Glutathionyl)-2,4-Dinitrobenzene" [extracellular space]. Resistance-Nodulation-Cell Division (Rnd) Tcdb:2.A.60.1.14, encoded by SLCO1A2.
- Hydrogen carbonate [extracellular space] + Histamine [cytosol] + "1-(S-Glutathionyl)-2,4-Dinitrobenzene" [extracellular space] -> Hydrogen carbonate [cytosol] + Histamine [extracellular space] + "1-(S-Glutathionyl)-2,4-Dinitrobenzene" [cytosol]. Resistance-Nodulation-Cell Division (Rnd) Tcdb:2.A.60.1.14, encoded by SLCO1A2.
- Hydrogen carbonate [cytosol] + Glycocholic acid [extracellular space] + "1-(S-Glutathionyl)-2,4-Dinitrobenzene" [cytosol] -> Hydrogen carbonate [extracellular space] + Glycocholic acid [cytosol] + "1-(S-Glutathionyl)-2,4-Dinitrobenzene" [extracellular space]. Resistance-Nodulation-Cell Division (Rnd) Tcdb:2.A.60.1.14, encoded by SLCO1A2.
- Norepinephrine [cytosol] + Hydrogen carbonate [extracellular space] + "1-(S-Glutathionyl)-2,4-Dinitrobenzene" [extracellular space] -> Hydrogen carbonate [cytosol] + Norepinephrine [extracellular space] + "1-(S-Glutathionyl)-2,4-Dinitrobenzene" [cytosol]. Resistance-Nodulation-Cell Division (Rnd) Tcdb:2.A.60.1.14, encoded by SLCO1A2.
- Hydrogen carbonate [cytosol] + Chenodeoxycholic acid [extracellular space] + "1-(S-Glutathionyl)-2,4-Dinitrobenzene" [cytosol] -> Hydrogen carbonate [extracellular space] + Chenodeoxycholic acid [cytosol] + "1-(S-Glutathionyl)-2,4-Dinitrobenzene" [extracellular space]. Resistance-Nodulation-Cell Division (Rnd) Tcdb:2.A.60.1.14, encoded by SLCO1A2.
- Serotonin [cytosol] + Hydrogen carbonate [extracellular space] + "1-(S-Glutathionyl)-2,4-Dinitrobenzene" [extracellular space] -> Hydrogen carbonate [cytosol] + Serotonin [extracellular space] + "1-(S-Glutathionyl)-2,4-Dinitrobenzene" [cytosol]. Resistance-Nodulation-Cell Division (Rnd) Tcdb:2.A.60.1.14, encoded by SLCO1A2.
- Hydrogen carbonate [cytosol] + Taurocholic acid [extracellular space] + "1-(S-Glutathionyl)-2,4-Dinitrobenzene" [cytosol] -> Hydrogen carbonate [extracellular space] + Taurocholic acid [cytosol] + "1-(S-Glutathionyl)-2,4-Dinitrobenzene" [extracellular space]. Resistance-Nodulation-Cell Division (Rnd) Tcdb:2.A.60.1.14, encoded by SLCO1A2.
- Dopamine [cytosol] + Hydrogen carbonate [extracellular space] + "1-(S-Glutathionyl)-2,4-Dinitrobenzene" [extracellular space] -> Hydrogen carbonate [cytosol] + Dopamine [extracellular space] + "1-(S-Glutathionyl)-2,4-Dinitrobenzene" [cytosol]. Resistance-Nodulation-Cell Division (Rnd) Tcdb:2.A.60.1.14, encoded by SLCO1A2.
- Hydrogen carbonate [cytosol] + Taurochenodesoxycholic acid [extracellular space] + "1-(S-Glutathionyl)-2,4-Dinitrobenzene" [cytosol] -> Hydrogen carbonate [extracellular space] + Taurochenodesoxycholic acid [cytosol] + "1-(S-Glutathionyl)-2,4-Dinitrobenzene" [extracellular space]. Resistance-Nodulation-Cell Division (Rnd) Tcdb:2.A.60.1.14, encoded by SLCO1A2.
- Hydrogen carbonate [cytosol] + Glutathione [cytosol] + Prostaglandin E3 [extracellular space] <-> Hydrogen carbonate [extracellular space] + Glutathione [extracellular space] + Prostaglandin E3 [cytosol]. Resistance-Nodulation-Cell Division (Rnd) Tcdb:2.A.60.1.2, encoded by SLCO2A1.
- Hydrogen carbonate [cytosol] + Glutathione [cytosol] + Prostaglandin I2 [extracellular space] <-> Hydrogen carbonate [extracellular space] + Glutathione [extracellular space] + Prostaglandin I2 [cytosol]. Resistance-Nodulation-Cell Division (Rnd) Tcdb:2.A.60.1.2, encoded by SLCO2A1.
- Hydrogen carbonate [extracellular space] + Histamine [cytosol] + S-Glutathionyl-Ethacrynic-Acid [extracellular space] -> Hydrogen carbonate [cytosol] + Histamine [extracellular space] + S-Glutathionyl-Ethacrynic-Acid [cytosol]. Resistance-Nodulation-Cell Division (Rnd) Tcdb:2.A.60.1.14, encoded by SLCO1A2.
- Hydrogen carbonate [cytosol] + Cholic acid [extracellular space] + S-Glutathionyl-Ethacrynic-Acid [cytosol] -> Hydrogen carbonate [extracellular space] + Cholic acid [cytosol] + S-Glutathionyl-Ethacrynic-Acid [extracellular space]. Resistance-Nodulation-Cell Division (Rnd) Tcdb:2.A.60.1.14, encoded by SLCO1A2.
- Norepinephrine [cytosol] + Hydrogen carbonate [extracellular space] + S-Glutathionyl-Ethacrynic-Acid [extracellular space] -> Hydrogen carbonate [cytosol] + Norepinephrine [extracellular space] + S-Glutathionyl-Ethacrynic-Acid [cytosol]. Resistance-Nodulation-Cell Division (Rnd) Tcdb:2.A.60.1.14, encoded by SLCO1A2.
- Hydrogen carbonate [cytosol] + Glycocholic acid [extracellular space] + S-Glutathionyl-Ethacrynic-Acid [cytosol] -> Hydrogen carbonate [extracellular space] + Glycocholic acid [cytosol] + S-Glutathionyl-Ethacrynic-Acid [extracellular space]. Resistance-Nodulation-Cell Division (Rnd) Tcdb:2.A.60.1.14, encoded by SLCO1A2.
- Serotonin [cytosol] + Hydrogen carbonate [extracellular space] + S-Glutathionyl-Ethacrynic-Acid [extracellular space] -> Hydrogen carbonate [cytosol] + Serotonin [extracellular space] + S-Glutathionyl-Ethacrynic-Acid [cytosol]. Resistance-Nodulation-Cell Division (Rnd) Tcdb:2.A.60.1.14, encoded by SLCO1A2.
- Hydrogen carbonate [cytosol] + Chenodeoxycholic acid [extracellular space] + S-Glutathionyl-Ethacrynic-Acid [cytosol] -> Hydrogen carbonate [extracellular space] + Chenodeoxycholic acid [cytosol] + S-Glutathionyl-Ethacrynic-Acid [extracellular space]. Resistance-Nodulation-Cell Division (Rnd) Tcdb:2.A.60.1.14, encoded by SLCO1A2.
- Acetylcholine [cytosol] + Hydrogen carbonate [extracellular space] + S-Glutathionyl-Ethacrynic-Acid [extracellular space] -> Acetylcholine [extracellular space] + Hydrogen carbonate [cytosol] + S-Glutathionyl-Ethacrynic-Acid [cytosol]. Resistance-Nodulation-Cell Division (Rnd) Tcdb:2.A.60.1.14, encoded by SLCO1A2.
- Hydrogen carbonate [cytosol] + Taurocholic acid [extracellular space] + S-Glutathionyl-Ethacrynic-Acid [cytosol] -> Hydrogen carbonate [extracellular space] + Taurocholic acid [cytosol] + S-Glutathionyl-Ethacrynic-Acid [extracellular space]. Resistance-Nodulation-Cell Division (Rnd) Tcdb:2.A.60.1.14, encoded by SLCO1A2.
- Dopamine [cytosol] + Hydrogen carbonate [extracellular space] + S-Glutathionyl-Ethacrynic-Acid [extracellular space] -> Hydrogen carbonate [cytosol] + Dopamine [extracellular space] + S-Glutathionyl-Ethacrynic-Acid [cytosol]. Resistance-Nodulation-Cell Division (Rnd) Tcdb:2.A.60.1.14, encoded by SLCO1A2.
- Hydrogen carbonate [cytosol] + Taurochenodesoxycholic acid [extracellular space] + S-Glutathionyl-Ethacrynic-Acid [cytosol] -> Hydrogen carbonate [extracellular space] + Taurochenodesoxycholic acid [cytosol] + S-Glutathionyl-Ethacrynic-Acid [extracellular space]. Resistance-Nodulation-Cell Division (Rnd) Tcdb:2.A.60.1.14, encoded by SLCO1A2.
- Sodium [extracellular space] + 3 Hydrogen carbonate [extracellular space] <-> Sodium [cytosol] + 3 Hydrogen carbonate [cytosol]. Symport of Bicarbonate and Sodium, encoded by SLC4A5 or SLC4A4 or SLC4A5 or SLC4A5 or SLC4A5.
- 2 Hydrogen carbonate [cytosol] + Oxalic acid [extracellular space] -> 2 Hydrogen carbonate [extracellular space] + Oxalic acid [cytosol]. Oxalate Transport via Bicarbonate Antiport, encoded by SLC26A2 or SLC26A1 or SLC26A1 or SLC26A1 or SLC26A3.
- Hydrogen carbonate [extracellular space] + Taurodeoxycholic acid [cytosol] <-> Hydrogen carbonate [cytosol] + Taurodeoxycholic acid [extracellular space]. "Transport of Taurodeoxycholate, Antiport with Bicarbonate", no gene assigned.
- Hydrogen carbonate [cytosol] + Glutathione [cytosol] + Ursodeoxycholic acid [extracellular space] -> Hydrogen carbonate [extracellular space] + Glutathione [extracellular space] + Ursodeoxycholic acid [cytosol]. Resistance-Nodulation-Cell Division (Rnd) Tcdb:2.A.60.1.14, encoded by SLCO1A2.
- H2O [cytosol] + ATP [cytosol] + Ursodeoxycholic acid [cytosol] -> Hydrogen Ion [cytosol] + ADP [cytosol] + Phosphate [cytosol] + Ursodeoxycholic acid [extracellular space]. "Transport of Bile Acid, Ursodeoxycholate, Active Transport", encoded by ABCC3 or ABCB11 or ABCC3 or ABCC3 or ABCC2 or ABCC4.
- Hydrogen carbonate [cytosol] + Ursodeoxycholic acid [extracellular space] + Glutathionyl-Leuc4 [cytosol] -> Hydrogen carbonate [extracellular space] + Ursodeoxycholic acid [cytosol] + Glutathionyl-Leuc4 [extracellular space]. Resistance-Nodulation-Cell Division (Rnd) Tcdb:2.A.60.1.14, encoded by SLCO1A2.
- Hydrogen carbonate [cytosol] + Ursodeoxycholic acid [extracellular space] <-> Hydrogen carbonate [extracellular space] + Ursodeoxycholic acid [cytosol]. Ursodeoxycholic acid transport via bicarbonate countertransport, encoded by SLCO1B3 or SLCO1B1 or SLC51B or SLC51A.
- Hydrogen carbonate [cytosol] + "12-Dehydrocholic acid; 12-Oxodeoxycholic acid; 12oxo-3alpha,7alpha-Dihydroxy-5beta-cholan-24-oic acid" [extracellular space] <-> Hydrogen carbonate [extracellular space] + "12-Dehydrocholic acid; 12-Oxodeoxycholic acid; 12oxo-3alpha,7alpha-Dihydroxy-5beta-cholan-24-oic acid" [cytosol]. 12-Dehydrocholic acid transport via bicarbonate countertransport, encoded by SLCO1B3 or SLCO1B1 or SLC51B or SLC51A.